# Sulfur cycle - Lactiplantibacillus plantarum WCFS1
KEGG pathway lpl01320
Organism: Lactiplantibacillus plantarum WCFS1 (Prokaryotes > Bacteria > Bacilli > Lactiplantibacillus)
Derived from the reference map by orthology, which does not show that the pathway is active here.
Class: Pathway map

[Reactions]
Sulfate => Adenylyl sulfate. ATP + Sulfate <=> Diphosphate + Adenylyl sulfate (R00529, EC 2.7.7.4). Catalysed by sulfate adenylyltransferase: cysD (lp_1378).
Adenylyl sulfate => 3'-Phosphoadenylyl sulfate. ATP + Adenylyl sulfate <=> ADP + 3'-Phosphoadenylyl sulfate (R00509, EC 2.7.1.25). Catalysed by adenylylsulfate kinase: cysC (lp_1379).
Hydrogen sulfide => L-Cysteine. O-Acetyl-L-serine + Hydrogen sulfide <=> L-Cysteine + Acetate (R00897, EC 2.5.1.47). Catalysed by cysteine synthase: cbs (lp_0256).

[Modules complete in this genome]
Cysteine biosynthesis, serine => cysteine (M00021)
